# Fatty acid metabolism - Micromonospora terminaliae
KEGG pathway mtem01212
Organism: Micromonospora terminaliae (Prokaryotes > Bacteria > Actinomycetota > Micromonospora)
The steps and any description are KEGG's general ones. This genome's genes are matched to them by orthology.
Class: Pathway map

beta-Oxidation (module M00087, partly present):
1) Palmitoyl-CoA => trans-Hexadec-2-enoyl-CoA. Palmitoyl-CoA + FAD <=> trans-Hexadec-2-enoyl-CoA + FADH2 (R01279, EC 1.3.3.6, 1.3.8.7, 1.3.8.8). Catalysed by acyl-CoA oxidase: GCE86_08310; acyl-CoA dehydrogenase: GCE86_02555, GCE86_04825, GCE86_12325, GCE86_13925, GCE86_18195, GCE86_24170; long-chain-acyl-CoA dehydrogenase: GCE86_01850.
2) trans-Hexadec-2-enoyl-CoA <=> (S)-3-Hydroxyhexadecanoyl-CoA. (S)-3-Hydroxyhexadecanoyl-CoA <=> trans-Hexadec-2-enoyl-CoA + H2O (R04738, EC 4.2.1.17). Catalysed by enoyl-CoA hydratase: GCE86_00405.
3) (S)-3-Hydroxyhexadecanoyl-CoA <=> 3-Oxopalmitoyl-CoA. Reaction R04737. No gene is listed for this step.
4) 3-Oxopalmitoyl-CoA <=> Tetradecanoyl-CoA + Acetyl-CoA. Tetradecanoyl-CoA + Acetyl-CoA <=> CoA + 3-Oxopalmitoyl-CoA (R03991, EC 2.3.1.16). Catalysed by acetyl-CoA acyltransferase: GCE86_02300, GCE86_07515, GCE86_24885.
5) Tetradecanoyl-CoA => trans-Tetradec-2-enoyl-CoA. Tetradecanoyl-CoA + FAD <=> trans-Tetradec-2-enoyl-CoA + FADH2 (R03990, EC 1.3.3.6, 1.3.8.7, 1.3.8.8). Catalysed by acyl-CoA oxidase: GCE86_08310; acyl-CoA dehydrogenase: GCE86_02555, GCE86_04825, GCE86_12325, GCE86_13925, GCE86_18195, GCE86_24170; long-chain-acyl-CoA dehydrogenase: GCE86_01850.
6) trans-Tetradec-2-enoyl-CoA <=> (S)-3-Hydroxytetradecanoyl-CoA. (S)-3-Hydroxytetradecanoyl-CoA <=> trans-Tetradec-2-enoyl-CoA + H2O (R04740, EC 4.2.1.17). Catalysed by enoyl-CoA hydratase: GCE86_00405.
7) (S)-3-Hydroxytetradecanoyl-CoA <=> 3-Oxotetradecanoyl-CoA. Reaction R04739. No gene is listed for this step.
8) 3-Oxotetradecanoyl-CoA <=> Lauroyl-CoA + Acetyl-CoA. Lauroyl-CoA + Acetyl-CoA <=> CoA + 3-Oxotetradecanoyl-CoA (R03858, EC 2.3.1.16). Catalysed by acetyl-CoA acyltransferase: GCE86_02300, GCE86_07515, GCE86_24885.
9) Lauroyl-CoA => 2-trans-Dodecenoyl-CoA. Lauroyl-CoA + FAD <=> 2-trans-Dodecenoyl-CoA + FADH2 (R03857, EC 1.3.3.6, 1.3.8.7, 1.3.8.8). Catalysed by acyl-CoA oxidase: GCE86_08310; acyl-CoA dehydrogenase: GCE86_02555, GCE86_04825, GCE86_12325, GCE86_13925, GCE86_18195, GCE86_24170; long-chain-acyl-CoA dehydrogenase: GCE86_01850.
10) 2-trans-Dodecenoyl-CoA <=> (S)-3-Hydroxydodecanoyl-CoA. (S)-3-Hydroxydodecanoyl-CoA <=> 2-trans-Dodecenoyl-CoA + H2O (R04170, EC 4.2.1.17). Catalysed by enoyl-CoA hydratase: GCE86_00405.
11) (S)-3-Hydroxydodecanoyl-CoA <=> 3-Oxododecanoyl-CoA. Reaction R04741. No gene is listed for this step.
12) 3-Oxododecanoyl-CoA <=> Decanoyl-CoA + Acetyl-CoA. Decanoyl-CoA + Acetyl-CoA <=> CoA + 3-Oxododecanoyl-CoA (R04742, EC 2.3.1.16). Catalysed by acetyl-CoA acyltransferase: GCE86_02300, GCE86_07515, GCE86_24885.
13) Decanoyl-CoA => trans-Dec-2-enoyl-CoA. Decanoyl-CoA + FAD <=> trans-Dec-2-enoyl-CoA + FADH2 (R04754, EC 1.3.3.6, 1.3.8.7, 1.3.8.8). Catalysed by acyl-CoA oxidase: GCE86_08310; acyl-CoA dehydrogenase: GCE86_02555, GCE86_04825, GCE86_12325, GCE86_13925, GCE86_18195, GCE86_24170; long-chain-acyl-CoA dehydrogenase: GCE86_01850.
14) trans-Dec-2-enoyl-CoA <=> (S)-Hydroxydecanoyl-CoA. (S)-Hydroxydecanoyl-CoA <=> trans-Dec-2-enoyl-CoA + H2O (R04744, EC 4.2.1.17). Catalysed by enoyl-CoA hydratase: GCE86_00405.
15) (S)-Hydroxydecanoyl-CoA <=> 3-Oxodecanoyl-CoA. Reaction R04743. No gene is listed for this step.
16) 3-Oxodecanoyl-CoA <=> Octanoyl-CoA + Acetyl-CoA. Octanoyl-CoA + Acetyl-CoA <=> CoA + 3-Oxodecanoyl-CoA (R03778, EC 2.3.1.16). Catalysed by acetyl-CoA acyltransferase: GCE86_02300, GCE86_07515, GCE86_24885.
17) Octanoyl-CoA => trans-Oct-2-enoyl-CoA. Octanoyl-CoA + FAD <=> trans-Oct-2-enoyl-CoA + FADH2 (R03777, EC 1.3.3.6, 1.3.8.7, 1.3.8.8). Catalysed by acyl-CoA oxidase: GCE86_08310; acyl-CoA dehydrogenase: GCE86_02555, GCE86_04825, GCE86_12325, GCE86_13925, GCE86_18195, GCE86_24170; long-chain-acyl-CoA dehydrogenase: GCE86_01850.
18) trans-Oct-2-enoyl-CoA <=> (S)-3-Hydroxyoctanoyl-CoA. (S)-3-Hydroxyoctanoyl-CoA <=> trans-Oct-2-enoyl-CoA + H2O (R04746, EC 4.2.1.17). Catalysed by enoyl-CoA hydratase: GCE86_00405.
19) (S)-3-Hydroxyoctanoyl-CoA <=> 3-Oxooctanoyl-CoA. Reaction R04745. No gene is listed for this step.
20) 3-Oxooctanoyl-CoA <=> Hexanoyl-CoA + Acetyl-CoA. Hexanoyl-CoA + Acetyl-CoA <=> CoA + 3-Oxooctanoyl-CoA (R04747, EC 2.3.1.16). Catalysed by acetyl-CoA acyltransferase: GCE86_02300, GCE86_07515, GCE86_24885.
21) Hexanoyl-CoA => trans-Hex-2-enoyl-CoA. Hexanoyl-CoA + FAD <=> trans-Hex-2-enoyl-CoA + FADH2 (R04751, EC 1.3.3.6, 1.3.8.7, 1.3.8.8). Catalysed by acyl-CoA oxidase: GCE86_08310; acyl-CoA dehydrogenase: GCE86_02555, GCE86_04825, GCE86_12325, GCE86_13925, GCE86_18195, GCE86_24170; long-chain-acyl-CoA dehydrogenase: GCE86_01850.
22) trans-Hex-2-enoyl-CoA <=> (S)-Hydroxyhexanoyl-CoA. (S)-Hydroxyhexanoyl-CoA <=> trans-Hex-2-enoyl-CoA + H2O (R04749, EC 4.2.1.17). Catalysed by enoyl-CoA hydratase: GCE86_00405.
23) (S)-Hydroxyhexanoyl-CoA <=> 3-Oxohexanoyl-CoA. Reaction R04748. No gene is listed for this step.
24) 3-Oxohexanoyl-CoA <=> Butanoyl-CoA + Acetyl-CoA. Acetyl-CoA + Butanoyl-CoA <=> CoA + 3-Oxohexanoyl-CoA (R01177, EC 2.3.1.16, 2.3.1.9). Catalysed by acetyl-CoA C-acetyltransferase: GCE86_20110, GCE86_26565, GCE86_30060; acetyl-CoA acyltransferase: GCE86_02300, GCE86_07515, GCE86_24885.
25) Butanoyl-CoA <=> Crotonoyl-CoA. Butanoyl-CoA + FAD <=> FADH2 + Crotonoyl-CoA (R01175, EC 1.3.3.6, 1.3.8.7). Catalysed by acyl-CoA oxidase: GCE86_08310; acyl-CoA dehydrogenase: GCE86_02555, GCE86_04825, GCE86_12325, GCE86_13925, GCE86_18195, GCE86_24170.
26) Crotonoyl-CoA <=> (S)-3-Hydroxybutanoyl-CoA. (S)-3-Hydroxybutanoyl-CoA <=> Crotonoyl-CoA + H2O (R03026, EC 4.2.1.17). Catalysed by enoyl-CoA hydratase: GCE86_00405.
27) (S)-3-Hydroxybutanoyl-CoA <=> Acetoacetyl-CoA. Reaction R01975. No gene is listed for this step.
28) Acetoacetyl-CoA <=> Acetyl-CoA. 2 Acetyl-CoA <=> CoA + Acetoacetyl-CoA (R00238, EC 2.3.1.16, 2.3.1.9). Catalysed by acetyl-CoA C-acetyltransferase: GCE86_20110, GCE86_26565, GCE86_30060; acetyl-CoA acyltransferase: GCE86_02300, GCE86_07515, GCE86_24885.

Fatty acid biosynthesis, initiation (module M00082, partly present):
1) Acetyl-CoA => Malonyl-CoA. ATP + Acetyl-CoA + HCO3- <=> ADP + Orthophosphate + Malonyl-CoA (R00742, EC 6.4.1.2). Catalysed by acetyl-CoA carboxylase, biotin carboxylase subunit: GCE86_13475, GCE86_25835; acetyl-CoA carboxylase biotin carboxyl carrier protein: accB (GCE86_13480), GCE86_20875; acetyl-CoA/propionyl-CoA/long-chain acyl-CoA carboxylase, biotin carboxylase, biotin carboxyl carrier protein: GCE86_29625.
2) Malonyl-CoA => Malonyl-[acyl-carrier protein]. Malonyl-CoA + Acyl-carrier protein <=> CoA + Malonyl-[acyl-carrier protein] (R01626, EC 2.3.1.39). Catalysed by [acyl-carrier-protein] S-malonyltransferase: GCE86_18040.
3) From the substrate of step 1: Acetyl-CoA => Acetyl-[acyl-carrier protein]. Reaction R01624. No gene is listed for this step.
4) Acetyl-[acyl-carrier protein] + Malonyl-[acyl-carrier protein] => Acetoacetyl-[acp]. Acetyl-[acyl-carrier protein] + Malonyl-[acyl-carrier protein] <=> Acetoacetyl-[acp] + CO2 + Acyl-carrier protein (R04355, EC 2.3.1.179). Catalysed by 3-oxoacyl-[acyl-carrier-protein] synthase II: GCE86_13410, GCE86_13425, fabF (GCE86_18055).
- Alternative to steps 3-4: Acetyl-CoA + Malonyl-[acyl-carrier protein] => Acetoacetyl-[acp]. Acetyl-CoA + Malonyl-[acyl-carrier protein] <=> Acetoacetyl-[acp] + CoA + CO2 (R10707, EC 2.3.1.180). Catalysed by 3-oxoacyl-[acyl-carrier-protein] synthase III: fabH (GCE86_18045).

Further reactions:
- Acetoacetyl-[acp] => (3R)-3-Hydroxybutanoyl-[acyl-carrier protein]. (3R)-3-Hydroxybutanoyl-[acyl-carrier protein] + NADP+ <=> Acetoacetyl-[acp] + NADPH + H+ (R04533, EC 1.1.1.100). Catalysed by 3-oxoacyl-[acyl-carrier protein] reductase: GCE86_04225, GCE86_12310, GCE86_15810, GCE86_18865, GCE86_20510, GCE86_21345, GCE86_24475, GCE86_26560, GCE86_28865.
- Butyryl-[acp] + Malonyl-[acyl-carrier protein] => 3-Oxohexanoyl-[acp]. Butyryl-[acp] + Malonyl-[acyl-carrier protein] <=> 3-Oxohexanoyl-[acp] + CO2 + Acyl-carrier protein (R04952, EC 2.3.1.179). Catalysed by 3-oxoacyl-[acyl-carrier-protein] synthase II: GCE86_13410, GCE86_13425, fabF.
- 3-Oxohexanoyl-[acp] => (3R)-3-Hydroxyhexanoyl-[acyl-carrier protein]. (3R)-3-Hydroxyhexanoyl-[acyl-carrier protein] + NADP+ <=> 3-Oxohexanoyl-[acp] + NADPH + H+ (R04953, EC 1.1.1.100). Catalysed by 3-oxoacyl-[acyl-carrier protein] reductase: GCE86_04225, GCE86_12310, GCE86_15810, GCE86_18865, GCE86_20510, GCE86_21345, GCE86_24475, GCE86_26560, GCE86_28865.
- Hexanoyl-[acp] + Malonyl-[acyl-carrier protein] => 3-Oxooctanoyl-[acp]. Hexanoyl-[acp] + Malonyl-[acyl-carrier protein] <=> 3-Oxooctanoyl-[acp] + CO2 + Acyl-carrier protein (R04957, EC 2.3.1.179). Catalysed by 3-oxoacyl-[acyl-carrier-protein] synthase II: GCE86_13410, GCE86_13425, fabF.
- 3-Oxooctanoyl-[acp] => (3R)-3-Hydroxyoctanoyl-[acyl-carrier protein]. (3R)-3-Hydroxyoctanoyl-[acyl-carrier protein] + NADP+ <=> 3-Oxooctanoyl-[acp] + NADPH + H+ (R04536, EC 1.1.1.100). Catalysed by 3-oxoacyl-[acyl-carrier protein] reductase: GCE86_04225, GCE86_12310, GCE86_15810, GCE86_18865, GCE86_20510, GCE86_21345, GCE86_24475, GCE86_26560, GCE86_28865.
- Octanoyl-[acp] + Malonyl-[acyl-carrier protein] => 3-Oxodecanoyl-[acp]. Octanoyl-[acp] + Malonyl-[acyl-carrier protein] <=> 3-Oxodecanoyl-[acp] + CO2 + Acyl-carrier protein (R04960, EC 2.3.1.179). Catalysed by 3-oxoacyl-[acyl-carrier-protein] synthase II: GCE86_13410, GCE86_13425, fabF.
- 3-Oxodecanoyl-[acp] => (3R)-3-Hydroxydecanoyl-[acyl-carrier protein]. (3R)-3-Hydroxydecanoyl-[acyl-carrier protein] + NADP+ <=> 3-Oxodecanoyl-[acp] + NADPH (R04534, EC 1.1.1.100). Catalysed by 3-oxoacyl-[acyl-carrier protein] reductase: GCE86_04225, GCE86_12310, GCE86_15810, GCE86_18865, GCE86_20510, GCE86_21345, GCE86_24475, GCE86_26560, GCE86_28865.
- Decanoyl-[acp] + Malonyl-[acyl-carrier protein] => 3-Oxododecanoyl-[acp]. Decanoyl-[acp] + Malonyl-[acyl-carrier protein] <=> 3-Oxododecanoyl-[acp] + CO2 + Acyl-carrier protein (R04963, EC 2.3.1.179). Catalysed by 3-oxoacyl-[acyl-carrier-protein] synthase II: GCE86_13410, GCE86_13425, fabF.
- 3-Oxododecanoyl-[acp] => (3R)-3-Hydroxydodecanoyl-[acyl-carrier protein]. (3R)-3-Hydroxydodecanoyl-[acyl-carrier protein] + NADP+ <=> 3-Oxododecanoyl-[acp] + NADPH + H+ (R04964, EC 1.1.1.100). Catalysed by 3-oxoacyl-[acyl-carrier protein] reductase: GCE86_04225, GCE86_12310, GCE86_15810, GCE86_18865, GCE86_20510, GCE86_21345, GCE86_24475, GCE86_26560, GCE86_28865.
- Dodecanoyl-[acyl-carrier protein] + Malonyl-[acyl-carrier protein] => 3-Oxotetradecanoyl-[acp]. Dodecanoyl-[acyl-carrier protein] + Malonyl-[acyl-carrier protein] <=> 3-Oxotetradecanoyl-[acp] + CO2 + Acyl-carrier protein (R04726, EC 2.3.1.179). Catalysed by 3-oxoacyl-[acyl-carrier-protein] synthase II: GCE86_13410, GCE86_13425, fabF.
- 3-Oxotetradecanoyl-[acp] => (3R)-3-Hydroxytetradecanoyl-[acyl-carrier protein]. (3R)-3-Hydroxytetradecanoyl-[acyl-carrier protein] + NADP+ <=> 3-Oxotetradecanoyl-[acp] + NADPH + H+ (R04566, EC 1.1.1.100). Catalysed by 3-oxoacyl-[acyl-carrier protein] reductase: GCE86_04225, GCE86_12310, GCE86_15810, GCE86_18865, GCE86_20510, GCE86_21345, GCE86_24475, GCE86_26560, GCE86_28865.
- Tetradecanoyl-[acp] + Malonyl-[acyl-carrier protein] => 3-Oxohexadecanoyl-[acp]. Tetradecanoyl-[acp] + Malonyl-[acyl-carrier protein] <=> 3-Oxohexadecanoyl-[acp] + CO2 + Acyl-carrier protein (R04968, EC 2.3.1.179). Catalysed by 3-oxoacyl-[acyl-carrier-protein] synthase II: GCE86_13410, GCE86_13425, fabF.
- 3-Oxohexadecanoyl-[acp] => (3R)-3-Hydroxypalmitoyl-[acyl-carrier protein]. (3R)-3-Hydroxypalmitoyl-[acyl-carrier protein] + NADP+ <=> 3-Oxohexadecanoyl-[acp] + NADPH + H+ (R04543, EC 1.1.1.100). Catalysed by 3-oxoacyl-[acyl-carrier protein] reductase: GCE86_04225, GCE86_12310, GCE86_15810, GCE86_18865, GCE86_20510, GCE86_21345, GCE86_24475, GCE86_26560, GCE86_28865.
- (6Z,9Z,12Z,15Z,18Z,21Z)-Tetracosahexaenoyl-CoA => (2E,6Z,9Z,12Z,15Z,18Z,21Z)-Tetracosaheptaenoyl-CoA. (6Z,9Z,12Z,15Z,18Z,21Z)-Tetracosahexaenoyl-CoA + Oxygen <=> (2E,6Z,9Z,12Z,15Z,18Z,21Z)-Tetracosaheptaenoyl-CoA + Hydrogen peroxide (R07934, EC 1.3.3.6). Catalysed by acyl-CoA oxidase: GCE86_08310.
- (6Z,9Z,12Z,15Z,18Z)-Tetracosapentaenoyl-CoA => (2E,6Z,9Z,12Z,15Z,18Z)-Tetracosahexaenoyl-CoA. (6Z,9Z,12Z,15Z,18Z)-Tetracosapentaenoyl-CoA + Oxygen <=> (2E,6Z,9Z,12Z,15Z,18Z)-Tetracosahexaenoyl-CoA + Hydrogen peroxide (R07950, EC 1.3.3.6). Catalysed by acyl-CoA oxidase: GCE86_08310.
- Hexadecanoic acid => Palmitoyl-CoA. ATP + Hexadecanoic acid + CoA <=> AMP + Palmitoyl-CoA + Diphosphate (R01280, EC 6.2.1.3). Catalysed by long-chain-fatty-acid---CoA ligase: GCE86_05955, GCE86_07840, GCE86_16525, GCE86_17045, GCE86_22805.
- Hexadecanoyl-[acp] => 3-Oxostearoyl-[acp]. Hexadecanoyl-[acp] + Malonyl-[acyl-carrier protein] <=> 3-Oxostearoyl-[acp] + Acyl-carrier protein + CO2 (R07762, EC 2.3.1.179). Catalysed by 3-oxoacyl-[acyl-carrier-protein] synthase II: GCE86_13410, GCE86_13425, fabF.
- 3-Oxostearoyl-[acp] => (3R)-3-Hydroxyoctadecanoyl-[acyl-carrier protein]. 3-Oxostearoyl-[acp] + NADPH + H+ <=> (3R)-3-Hydroxyoctadecanoyl-[acyl-carrier protein] + NADP+ (R07763, EC 1.1.1.100). Catalysed by 3-oxoacyl-[acyl-carrier protein] reductase: GCE86_04225, GCE86_12310, GCE86_15810, GCE86_18865, GCE86_20510, GCE86_21345, GCE86_24475, GCE86_26560, GCE86_28865.
- Links Octadecanoyl-[acyl-carrier protein] and Oleoyl-[acyl-carrier protein]. Octadecanoyl-[acyl-carrier protein] + 2 Reduced ferredoxin + Oxygen + 2 H+ <=> Oleoyl-[acyl-carrier protein] + 2 Oxidized ferredoxin + 2 H2O (R03370, EC 1.14.19.2). Catalysed by acyl-[acyl-carrier protein] desaturase: GCE86_04960.
- Links Stearoyl-CoA and Oleoyl-CoA. Stearoyl-CoA + 2 Ferrocytochrome b5 + Oxygen + 2 H+ <=> Oleoyl-CoA + 2 Ferricytochrome b5 + 2 H2O (R02222, EC 1.14.19.1). Catalysed by stearoyl-CoA desaturase (Delta-9 desaturase): GCE86_29210.
- Links Stearoyl-CoA and Oleoyl-CoA. Stearoyl-CoA + NADPH + H+ + Oxygen <=> Oleoyl-CoA + NADP+ + 2 H2O (R12048, EC 1.14.19.-). Catalysed by NADPH-dependent stearoyl-CoA 9-desaturase: GCE86_05895; stearoyl-CoA 9-desaturase NADPH oxidoreductase: GCE86_05890.

Modules complete in this genome:
- beta-Oxidation, acyl-CoA synthesis (M00086)
